Mada85 (Talon-Jost/SynCom): L-arabinose degradation II
Organism: an organism or community that the file does not name
26 reactions and 5 genes.

- NAD + Glycerol <-> H+ + NADH + D-Glyceraldehyde in the cytosol. Glycerol:NAD+ oxidoreductase (EC 1.1.1.21, 1.1.1.139), encoded by gnl_DSMZ_unitig_0_quiver_consensus_2972140_2971001 or gnl_DSMZ_unitig_0_quiver_consensus_3103275_3102448 or gnl_DSMZ_unitig_0_quiver_consensus_3231170_3232030. KEGG R01036; MetaNetX MNXR95709.
- NADP + Glycerol <-> H+ + NADPH + D-Glyceraldehyde in the cytosol. Glycerol:NADP+ oxidoreductase (EC 1.1.1.2), encoded by gnl_DSMZ_unitig_0_quiver_consensus_3103275_3102448 or gnl_DSMZ_unitig_0_quiver_consensus_3198477_3197482 or gnl_DSMZ_unitig_0_quiver_consensus_3231170_3232030. KEGG R01041; MetaNetX MNXR95711.
- NADP + Xylitol <-> H+ + NADPH + Xylose in the cytosol. Xylitol:NADP+ oxidoreductase (EC 1.1.1.21, 1.1.1.139), encoded by gnl_DSMZ_unitig_0_quiver_consensus_3103275_3102448 or gnl_DSMZ_unitig_0_quiver_consensus_3231170_3232030. KEGG R01431; MetaNetX MNXR105261.
- NAD + L-Lyxitol <-> H+ + NADH + L-Arabinose in the cytosol. L-Arabitol:NAD+ 1-oxidoreductase (EC 1.1.1.21, 1.1.1.139), encoded by gnl_DSMZ_unitig_0_quiver_consensus_3103275_3102448 or gnl_DSMZ_unitig_0_quiver_consensus_3231170_3232030. KEGG R01758; MetaNetX MNXR107157.
- NADP + L-Lyxitol <-> H+ + NADPH + L-Arabinose in the cytosol. L-Arabitol:NADP+ 1-oxidoreductase (EC 1.1.1.21, 1.1.1.139), encoded by gnl_DSMZ_unitig_0_quiver_consensus_3103275_3102448 or gnl_DSMZ_unitig_0_quiver_consensus_3231170_3232030. KEGG R01759; MetaNetX MNXR107158.
- NADP + Sorbitol <-> H+ + D-Glucose + NADPH in the cytosol. D-Glucitol:NADP+ 1-oxidoreductase (EC 1.1.1.21, 1.1.1.139), encoded by gnl_DSMZ_unitig_0_quiver_consensus_3103275_3102448 or gnl_DSMZ_unitig_0_quiver_consensus_3231170_3232030.
- NADP + 1,2-Propanediol <-> H+ + NADPH + Lactaldehyde in the cytosol. Propane-1,2-diol:NAD+ 1-oxidoreductase (EC 1.1.1.55), encoded by gnl_DSMZ_unitig_0_quiver_consensus_3103275_3102448 or gnl_DSMZ_unitig_0_quiver_consensus_3198510_3197482 or gnl_DSMZ_unitig_0_quiver_consensus_3231170_3232030. KEGG R02259, R02577; MetaNetX MNXR107414.
- NAD + Lactaldehyde <-> H+ + NADH + 2-Oxopropanal in the cytosol. Lactaldehyde:NAD+ 1-oxidoreductase (EC 1.1.1.21, 1.1.1.139), encoded by gnl_DSMZ_unitig_0_quiver_consensus_3103275_3102448 or gnl_DSMZ_unitig_0_quiver_consensus_3231170_3232030. KEGG R02531, R10715; MetaNetX MNXR95715.
- NAD + D-Lactaldehyde <-> H+ + NADH + 2-Oxopropanal in the cytosol. (R)-Lactaldehyde:NAD+ oxidoreductase (EC 1.1.1.21, 1.1.1.139), encoded by gnl_DSMZ_unitig_0_quiver_consensus_3103275_3102448 or gnl_DSMZ_unitig_0_quiver_consensus_3231170_3232030. KEGG R02527; MetaNetX MNXR101008.
- NAD + L-Lactaldehyde <-> H+ + NADH + 2-Oxopropanal in the cytosol. Lactaldehyde:NAD+ 1-oxidoreductase (EC 1.1.1.21, 1.1.1.139), encoded by gnl_DSMZ_unitig_0_quiver_consensus_3103275_3102448 or gnl_DSMZ_unitig_0_quiver_consensus_3231170_3232030.
- NAD + Alditol <-> H+ + NADH + Aldose in the cytosol. Alditol:NAD+ 1-oxidoreductase (EC 1.1.1.21, 1.1.1.139), encoded by gnl_DSMZ_unitig_0_quiver_consensus_3103275_3102448 or gnl_DSMZ_unitig_0_quiver_consensus_3231170_3232030. KEGG R02819; MetaNetX MNXR107749.
- NADP + Alditol <-> H+ + NADPH + Aldose in the cytosol. Alditol:NADP+ 1-oxidoreductase (EC 1.1.1.21, 1.1.1.139), encoded by gnl_DSMZ_unitig_0_quiver_consensus_3103275_3102448 or gnl_DSMZ_unitig_0_quiver_consensus_3231170_3232030. KEGG R02820; MetaNetX MNXR107750.
- H+ + NADH + Galactose <-> NAD + Dulcose in the cytosol. galactitol:NAD+ 1-oxidoreductase (EC 1.1.1.21, 1.1.1.139), encoded by gnl_DSMZ_unitig_0_quiver_consensus_3103275_3102448 or gnl_DSMZ_unitig_0_quiver_consensus_3231170_3232030. KEGG R01093; MetaNetX MNXR106821.
- H+ + NADPH + Galactose <-> NADP + Dulcose in the cytosol. galactitol:NADP+ 1-oxidoreductase (EC 1.1.1.21, 1.1.1.139), encoded by gnl_DSMZ_unitig_0_quiver_consensus_3103275_3102448 or gnl_DSMZ_unitig_0_quiver_consensus_3231170_3232030. KEGG R01095; MetaNetX MNXR100003.
- H+ + NADH + beta D-Galactose <-> NAD + Dulcose in the cytosol. galactitol:NAD+ 1-oxidoreductase (EC 1.1.1.21, 1.1.1.139), encoded by gnl_DSMZ_unitig_0_quiver_consensus_3103275_3102448 or gnl_DSMZ_unitig_0_quiver_consensus_3231170_3232030.
- H+ + NADH + alpha-D-Galactose <-> NAD + Dulcose in the cytosol. galactitol:NAD+ 1-oxidoreductase (EC 1.1.1.21, 1.1.1.139), encoded by gnl_DSMZ_unitig_0_quiver_consensus_3103275_3102448 or gnl_DSMZ_unitig_0_quiver_consensus_3231170_3232030.
- H+ + NADPH + beta D-Galactose <-> NADP + Dulcose in the cytosol. galactitol:NADP+ 1-oxidoreductase (EC 1.1.1.21, 1.1.1.139), encoded by gnl_DSMZ_unitig_0_quiver_consensus_3103275_3102448 or gnl_DSMZ_unitig_0_quiver_consensus_3231170_3232030.
- H+ + NADPH + alpha-D-Galactose <-> NADP + Dulcose in the cytosol. galactitol:NADP+ 1-oxidoreductase (EC 1.1.1.21, 1.1.1.139), encoded by gnl_DSMZ_unitig_0_quiver_consensus_3103275_3102448 or gnl_DSMZ_unitig_0_quiver_consensus_3231170_3232030.
- NADP + Xylitol <-> H+ + NADPH + alpha-D-Xylose in the cytosol. xylitol:NADP+ oxidoreductase (EC 1.1.1.21, 1.1.1.139), encoded by gnl_DSMZ_unitig_0_quiver_consensus_3103275_3102448 or gnl_DSMZ_unitig_0_quiver_consensus_3231170_3232030.
- NADP + Xylitol <-> H+ + NADPH + beta-D-Xylose in the cytosol. xylitol:NADP+ oxidoreductase (EC 1.1.1.21, 1.1.1.139), encoded by gnl_DSMZ_unitig_0_quiver_consensus_3103275_3102448 or gnl_DSMZ_unitig_0_quiver_consensus_3231170_3232030.
- NAD + L-Lyxitol <-> H+ + NADH + beta-L-Arabinose in the cytosol. L-Arabitol:NAD+ 1-oxidoreductase (EC 1.1.1.21, 1.1.1.139), encoded by gnl_DSMZ_unitig_0_quiver_consensus_3103275_3102448 or gnl_DSMZ_unitig_0_quiver_consensus_3231170_3232030.
- NADP + L-Lyxitol <-> H+ + NADPH + beta-L-Arabinose in the cytosol. L-Arabitol:NADP+ 1-oxidoreductase (EC 1.1.1.21, 1.1.1.139), encoded by gnl_DSMZ_unitig_0_quiver_consensus_3103275_3102448 or gnl_DSMZ_unitig_0_quiver_consensus_3231170_3232030.
- NAD + L-Lyxitol <-> H+ + NADH + alpha-L-Arabinose in the cytosol. L-Arabitol:NAD+ 1-oxidoreductase (EC 1.1.1.21, 1.1.1.139), encoded by gnl_DSMZ_unitig_0_quiver_consensus_3103275_3102448 or gnl_DSMZ_unitig_0_quiver_consensus_3231170_3232030.
- NADP + L-Lyxitol <-> H+ + NADPH + alpha-L-Arabinose in the cytosol. L-Arabitol:NADP+ 1-oxidoreductase (EC 1.1.1.21, 1.1.1.139), encoded by gnl_DSMZ_unitig_0_quiver_consensus_3103275_3102448 or gnl_DSMZ_unitig_0_quiver_consensus_3231170_3232030.
- NADP + (2S)-propane-1,2-diol <-> H+ + NADPH + L-Lactaldehyde in the cytosol. Propane-1,2-diol:NAD+ 1-oxidoreductase (EC 1.1.1.55), encoded by gnl_DSMZ_unitig_0_quiver_consensus_3103275_3102448 or gnl_DSMZ_unitig_0_quiver_consensus_3198510_3197482 or gnl_DSMZ_unitig_0_quiver_consensus_3231170_3232030.
- NADP + (R)-1,2-Propanediol <-> H+ + NADPH + D-Lactaldehyde in the cytosol. Propane-1,2-diol:NAD+ 1-oxidoreductase (EC 1.1.1.21, 1.1.1.139), encoded by gnl_DSMZ_unitig_0_quiver_consensus_3103275_3102448 or gnl_DSMZ_unitig_0_quiver_consensus_3231170_3232030.